Nitrosococcus oceani ATCC 19707 SEED model (ModelSEED/ProjectNotebooks): Fermentations: Mixed acid
Organism: Nitrosococcus oceani ATCC 19707
3 reactions and 3 genes.

1. ATP:acetate phosphotransferase (rxn00225), EC 2.7.2.1
   ATP + Acetate + H+ <-> ADP + Acetylphosphate  (cytosol)
   Genes: peg.2695

2. Orthophosphate:oxaloacetate carboxyl-lyase (phosphorylating) (rxn00251), EC 4.1.1.31
   Phosphate + Oxaloacetate + 2 H+ <-> H2O + CO2 + Phosphoenolpyruvate  (cytosol)
   Genes: peg.52

3. Ethanol:NAD+ oxidoreductase (rxn00543), EC 1.1.1.1
   NAD + Ethanol <-> NADH + H+ + Acetaldehyde  (cytosol)
   Genes: peg.2489

Genes: peg.2695, peg.52, peg.2489